Enterobacter-Hormaechei (paromita98/RECONSTRUCTION-OF-GENOME-SCALE-METABOLIC-MODEL): L-proline biosynthesis I
Organism: Enterobacter hormaechei
9 reactions and 3 genes.

- ATP + L-Glutamate <-> ADP + L-Glutamyl 5-phosphate in the cytosol. ATP:L-glutamate 5-phosphotransferase (EC 2.7.2.11), encoded by NZ_CP035385_1_890277_891374.
- H+ + NADPH + L-Glutamyl 5-phosphate -> Phosphate + NADP + L-Glutamate5-semialdehyde in the cytosol. L-glutamate-5-semialdehyde:NADP+ 5-oxidoreductase (phosphorylating) (EC 1.2.1.41), encoded by NZ_CP035385_1_891392_892639.
- L-Glutamate5-semialdehyde -> H2O + H+ + 1-Pyrroline-5-carboxylate in the cytosol. L-glutamate 5-semialdehyde dehydratase (spontaneous), no gene assigned.
- 2 H+ + NADH + 1-Pyrroline-5-carboxylate -> NAD + L-Proline in the cytosol. L-Proline:NAD+ 5-oxidoreductase (EC 1.5.1.2), no gene assigned.
- L-Proline + Ubiquinone-8 -> H+ + 1-Pyrroline-5-carboxylate + Ubiquinol-8 in the cytosol. proline oxidase (EC 1.5.5.2), encoded by NZ_CP035385_1_1645207_1641275.
- 2 H+ + NADPH + 1-Pyrroline-5-carboxylate -> NADP + L-Proline in the cytosol. L-Proline:NADP+ 5-oxidoreductase (EC 1.5.1.2), no gene assigned.
- NAD + trans-4-Hydroxy-L-proline -> 2 H+ + NADH + 3-Hydroxy-L-1-pyrroline-5-carboxylate in the cytosol. trans-4-Hydroxy-L-proline:NAD+ 5-oxidoreductase (EC 1.5.1.2), no gene assigned.
- NADP + trans-4-Hydroxy-L-proline -> 2 H+ + NADPH + 3-Hydroxy-L-1-pyrroline-5-carboxylate in the cytosol. trans-4-Hydroxy-L-proline:NADP+ 5-oxidoreductase (EC 1.5.1.2), no gene assigned.
- NADPH + L-Glutamyl 1-phosphate -> Phosphate + NADP + L-Glutamate1-semialdehyde in the cytosol. (S)-4-Amino-5-oxopentanoate:NADP+ 5-oxidoreductase (EC 1.2.1.41), encoded by NZ_CP035385_1_891392_892639.